One subsystem of 1496.2542.PATRIC.KEGGprot.bhi (csbl/cdifficile_diet_interactions), a genome-scale metabolic model of an organism or community that the file does not name: 6 reactions and 17 genes.
The model file names no subsystems; reactions are grouped by the subsystem or pathway that their identifiers have in BiGG, VMH, KEGG or MetaCyc, so a group may be only a fragment of its pathway.
Identifiers like aqt:FN924_15425 are KEGG genes, often of other species, which seem to stand in for this genome's matching genes.

1. Hexokinase, EC 2.7.1.1, 2.7.1.2
   ATP + D-Glucose <=> D-glucose-6-phosphate + ADP + H+  (cytosol)
   Genes: aqt:FN924_15425 or plw:D5F53_09795 or masw:AM586_23275 or mfla:GO485_10425 or pnr:AT302_01195 or cdc:CD196_2305 or vil:CFK37_10350 or bce:BC0441 or myl:C3E77_01360 or upv:EJN92_03410

2. myo-Inositol:NAD+ 2-oxidoreductase, EC 1.1.1.18
   L-Inositol + NAD <=> 2-Inosose + NADH + H+  (cytosol)
   Genes: str:Sterm_4008 or phy:AJ81_08215

3. Dttp:Alpha-D-Glucose-1-Phosphate Thymidylyltransferase, EC 2.7.7.24
   TTP + Glucose-1-phosphate <=> PPi + dTDPglucose  (cytosol)
   Genes: cdc:CD196_0237

4. Dtdp-Glucose 4,6-Dehydratase, EC 4.2.1.46
   dTDPglucose => dTDP-4-oxo-6-deoxy-D-glucose + H2O  (cytosol)
   Genes: fus:HMPREF0409_01004 or cdc:CD196_0239

5. dTDP-4-dehydro-6-deoxy-D-glucose 3,5-epimerase, EC 5.1.3.13
   dTDP-4-oxo-6-deoxy-D-glucose <=> dTDP-4-oxo-L-rhamnose  (cytosol)
   Genes: cdc:CD196_0238

6. Dtdp-4-Dehydrorhamnose Reductase, EC 1.1.1.133
   NADPH + dTDP-4-oxo-L-rhamnose + H+ <=> NADP + dTDP-rhamnose  (cytosol)
   Genes: cdc:CD196_0236

Subsystem: Streptomycin biosynthesis